One subsystem of Path2Models BMID000000142004, a genome-scale metabolic model of Mycobacterium leprae (strain TN): 3 reactions and 10 genes.
The model assigns no subsystems; reactions are grouped by the KEGG pathway of their KEGG reaction, so a group may be only a fragment of its pathway. Arrows are two-way because the pipeline did not curate directions.

1. 3-hydroxy-5-methylhex-4-enoyl-CoA:NAD+ oxidoreductase, EC 1.1.1.35
   H(+) + NADH(2-) + 5-methyl-3-oxo-4-hexenoyl-CoA <=> 3-hydroxy-5-methylhex-4-enoyl-CoA + NAD(+)  (intracellular)
   Genes: ML2161
   KEGG R08094

2. 3-hydroxy-5-methylhex-4-enoyl-CoA hydro-lyase, EC 4.2.1.-, 4.2.1.17
   H2O + (2E)-5-methylhexa-2,4-dienoyl-CoA <=> 3-hydroxy-5-methylhex-4-enoyl-CoA  (intracellular)
   Genes: ML0120 or ML1241 or ML1724 or ML2118 or ML2161 or ML2401 or ML2402
   KEGG R08093

3. R08092, EC 1.3.99.-
   FADH2 + (2E)-5-methylhexa-2,4-dienoyl-CoA <=> 5-methylhex-4-enoyl-CoA + FAD  (intracellular)
   Genes: ML0661 or ML0737 or ML2563
   KEGG R08092

Genes: ML2161, ML0661, ML0737, ML2563, ML0120, ML1241, ML1724, ML2118, ML2401, ML2402

Subsystem: Geraniol degradation